Ascorbate and aldarate metabolism in Staphylococcus lugdunensis (strain N920143)
Subsystem of Path2Models BMID000000142318, a genome-scale metabolic model of Staphylococcus lugdunensis (strain N920143). It holds 4 reactions and 9 genes.
The model assigns no subsystems; reactions are grouped by the KEGG pathway of their KEGG reaction, so a group may be only a fragment of its pathway. Arrows are two-way because the pipeline did not curate directions.

- H(+) + 3-dehydro-L-gulonate 6-phosphate <=> L-xylulose 5-phosphate(2-) + CO(2) in the intracellular. 3-dehydro-L-gulonate-6-phosphate carboxy-lyase (EC 4.1.1.85), encoded by SLUG_15280.
- L-xylulose 5-phosphate(2-) <=> L-ribulose 5-phosphate(2-) in the intracellular. L-ribulose-5-phosphate 3-epimerase (EC 5.-.-.-, 5.1.3.1, 5.1.3.22), encoded by SLUG_15290.
- D-xylulose 5-phosphate(2-) <=> L-ribulose 5-phosphate(2-) in the intracellular. L-ribulose-5-phosphate 4-epimerase (EC 5.1.3.4), encoded by SLUG_15300.
- ascorbate + Protein N(pi)-phospho-L-histidine <=> Protein histidine + L-ascorbate-6-phosphate in the intracellular. R07671 (EC 2.7.1.69), encoded by SLUG_02830 or SLUG_02840 or SLUG_02850 or SLUG_15250 or SLUG_15260 or SLUG_15270.

Genes: SLUG_15280, SLUG_15300, SLUG_15290, SLUG_02830, SLUG_02840, SLUG_02850, SLUG_15250, SLUG_15260, SLUG_15270